One subsystem of AGORA2 Brachyspira pilosicoli 95 1000, a genome-scale metabolic model of Brachyspira pilosicoli 95 1000, version 2.01: 22 reactions and 22 genes.

reaction | equation | compartment | EC | gene rule | PMID
R07384 | CMP + 2 H+ + Plasmenylethanolamine <=> 1-Alkenyl-2-acylglycerol + CDP-ethanolamine(1-) | cytosol | - | mraY [WP_013244883.1] or mraY [BP951000_RS09675] | -
Ethanolamine ammonia-lyase | Ethanolamine => Acetaldehyde + Ammonium | cytosol | 4.3.1.7 | purB [BP951000_RS06510] or purB [WP_013244258.1] | -
glucosamine-1-phosphate N-acetyltransferase | Acetyl-CoA + D-Glucosamine 1-phosphate => N-Acetyl-D-glucosamine 1-phosphate + CoA + H+ | cytosol | 2.3.1.157 | 759914.5.376_5_4.peg | -
Hexadecanoyl(palmitoyl)-glycerol-3-phosphate O-acyltransferase | Glycerol 3-phosphate + fa6coa,Iso-C16:0 CoA Isohexadecanoyl-CoA <=> 1-hexadecanoyl-sn-glycerol 3-phosphate + CoA | cytosol | - | plsX [BP951000_RS09615] and plsY [BP951000_RS09635] | -
phosphoglucosamine mutase | D-Glucosamine 1-phosphate <=> D-Glucosamine 6-phosphate | cytosol | 5.4.2.10 | 759914.5.107_3.peg | -
Stearoyl-glycerol-3-phosphate O-acyltransferase | Glycerol 3-phosphate + Stearoyl-CoA (n-C18:0CoA) => 1-octadecanoyl-sn-glycerol 3-phosphate + CoA | cytosol | - | plsX [BP951000_RS09615] and plsY [BP951000_RS09635] | -
Tetradecanoyl-CoA(myristoyl)-glycerol-3-phosphate O-acyltransferase | Glycerol 3-phosphate + Tetradecanoyl-CoA (n-C14:0CoA) <=> 1-tetradecanoyl-sn-glycerol 3-phosphate + CoA | cytosol | - | plsX [BP951000_RS09615] and plsY [BP951000_RS09635] | -
DTDP-4-Dehydrorhamnose 3, 5-Epimerase | dTDP-4-dehydro-6-deoxy-alpha-D-glucose(2-) => dTDP-4-dehydro-6-deoxy-L-mannose(2-) | cytosol | 5.1.3.13 | - | -
UDP-N-acetylenolpyruvoylglucosamine reductase | H+ + NADPH + UDP-N-acetyl-3-O-(1-carboxyvinyl)-D-glucosamine => NADP+ + UDP-N-acetylmuramate | cytosol | 1.1.1.158 | (murB [BP951000_RS03675] or murB [WP_013243702.1] or BP951000_RS10625) or BP951000_RS10625 [WP_013245075.1] | -
UDP-N-acetylmuramoyl-L-alanine synthetase | L-alanine + ATP + UDP-N-acetylmuramate => ADP + H+ + phosphate + UDP-N-acetylmuramoyl-L-alanine | cytosol | 6.3.2.8 | murC [BP951000_RS10620] or (BP951000_RS01220 [WP_013243213.1] or bioD [WP_013243745.1]) | -
UDP-N-acetylmuramoyl-L-alanyl-D-glutamate synthetase | ATP + D-Glutamate + UDP-N-acetylmuramoyl-L-alanine => ADP + H+ + phosphate + UDP-N-acetylmuramoyl-L-alanyl-D-glutamate | cytosol | 6.3.2.9 | murD [WP_013242970.1] or murD [BP951000_RS00030] | -
UDP-N-acetylmuramoyl-L-alanyl-D-glutamate:L-lysine ligase | ATP + L-lysine + UDP-N-acetylmuramoyl-L-alanyl-D-glutamate <=> ADP + H+ + phosphate + UDP-N-acetylmuramoyl-L-alanyl-alpha-D-glutamyl-L-lysine | cytosol | - | BP951000_RS09330 or BP951000_RS09330 [WP_013244814.1] | -
UDP-N-acetylmuramoyl-L-alanyl-D-glutamyl-meso-2,6-diaminopimelate synthetase | meso-2,6-Diaminoheptanedioate + ATP + UDP-N-acetylmuramoyl-L-alanyl-D-glutamate => ADP + H+ + phosphate + UDP-N-acetylmuramoyl-L-alanyl-D-gamma-glutamyl-meso-2,6-diaminopimelate | cytosol | 6.3.2.13 | BP951000_RS10195 or BP951000_RS10195 [WP_013244990.1] | -
UDP-N-acetylmuramoyl-L-alanyl-D-glutamyl-meso-2,6-diaminopimeloyl-D-alanyl-D-alanine synthetase | D-Alanyl-D-alanine + ATP + UDP-N-acetylmuramoyl-L-alanyl-D-gamma-glutamyl-meso-2,6-diaminopimelate => ADP + H+ + phosphate + UDP-N-acetylmuramoyl-L-alanyl-D-glutamyl-meso-2,6-diaminopimeloyl-D-alanyl-D-alanine | cytosol | 6.3.2.15 | BP951000_RS11245 [WP_013245200.1] | -
phospho-N-acetylmuramoyl-pentapeptide-transferase (meso-2,6-diaminopimelate) | Undecaprenyl phosphate + UDP-N-acetylmuramoyl-L-alanyl-D-glutamyl-meso-2,6-diaminopimeloyl-D-alanyl-D-alanine => Undecaprenyl-diphospho-N-acetylmuramoyl-L-alanyl-D-glutamyl-meso-2,6-diaminopimeloyl-D-alanyl-D-alanine + UMP | cytosol | 2.7.8.13 | mraY [BP951000_RS09675] or mraY [WP_013244883.1] | -
UDP-N-acetylglucosamine-N-acetylmuramyl-(pentapeptide)pyrophosphoryl-undecaprenol N-acetylglucosamine transferase | UDP-N-acetyl-alpha-D-glucosamine(2-) + Undecaprenyl-diphospho-N-acetylmuramoyl-L-alanyl-D-glutamyl-meso-2,6-diaminopimeloyl-D-alanyl-D-alanine => H+ + Undecaprenyl-diphospho-N-acetylmuramoyl-(N-acetylglucosamine)-L-ala-D-glu-meso-2,6-diaminopimeloyl-D-ala-D-ala + UDP | cytosol | 2.4.1.227 | BP951000_RS11390 or BP951000_RS11390 [WP_013245229.1] | -
Peptidoglycan subunit synthesis | Peptidoglycan polymer (n-1 subunits) + H+ + Undecaprenyl-diphospho-N-acetylmuramoyl-(N-acetylglucosamine)-L-ala-D-glu-meso-2,6-diaminopimeloyl-D-ala-D-ala => Peptidoglycan polymer (n subunits) + CO2 + Undecaprenyl diphosphate | cytosol | - | pbpC [BP951000_RS09895] or BP951000_RS01745 or BP951000_RS05320 | -
undecaprenyl-diphosphatase | H2O + Undecaprenyl diphosphate => H+ + phosphate + Undecaprenyl phosphate | cytosol | 3.6.1.27 | BP951000_RS02970 or BP951000_RS09535 | -
phospho-N-acetylmuramoyl-pentapeptide-transferase (gamma-glutamate) | UDP-N-acetylmuramoyl-L-alanyl-gamma-D-glutamyl-L-lysyl-D-alanyl-D-alanine + Undecaprenyl phosphate => Undecaprenyl-diphospho-N-acetylmuramoyl-L-alanyl-gamma-D-glutamyl-L-lysyl-D-alanyl-D-alanine + UMP | cytosol | 2.7.8.13 | mraY [WP_013244883.1] or mraY [BP951000_RS09675] | -
UDP-N-acetylglucosamine-N-acetylmuramyl-(pentapeptide)pyrophosphoryl-undecaprenol N-acetylglucosamine transferase | Undecaprenyl-diphospho-N-acetylmuramoyl-L-alanyl-gamma-D-glutamyl-L-lysyl-D-alanyl-D-alanine + UDP-N-acetyl-alpha-D-glucosamine(2-) => H+ + Undecaprenyl-diphospho-N-acetylmuramoyl-(N-acetylglucosamine)-L-alanyl-gamma-D-glutamyl-L-lysyl-D-alanyl-D-alanine + UDP | cytosol | 2.4.1.227 | BP951000_RS11390 [WP_013245229.1] or BP951000_RS11390 | -
UDP-N-acetylmuramate:NADP+ oxidoreductase | H+ + NADH + UDP-N-acetyl-3-O-(1-carboxyvinyl)-D-glucosamine => NAD+ + UDP-N-acetylmuramate | cytosol | - | BP951000_RS10625 [WP_013245075.1] | -
Undecaprenyl diphosphate synthase | Farnesyl diphosphate + 8 Isopentenyl diphosphate => 8 Diphosphate + Undecaprenyl diphosphate | cytosol | 2.5.1.31 | BP951000_RS02575 | -

Genes: BP951000_RS09330, mraY, purB, 759914.5.376_5_4.peg, plsX, plsY, pbpC, BP951000_RS01745, BP951000_RS05320, 759914.5.107_3.peg, BP951000_RS10195, BP951000_RS11390, murD, murC, BP951000_RS01220, bioD, murB, BP951000_RS10625, BP951000_RS02970, BP951000_RS09535, BP951000_RS02575, BP951000_RS11245

Subsystem: Cell wall biosynthesis